AGORA2 Streptococcus pneumoniae GA41410: Thiamine metabolism
Organism: Streptococcus pneumoniae GA41410
9 reactions and 12 genes.

- Adenylyl-[ThiS protein] + S-sulfanylcysteine-[IscS protein] + NADPH <-> AMP + HS-[IscS protein] + NADP+ + Thiocarboxy-[ThiS protein] in the cytosol. tRNA uracil 4-sulfurtransferase, encoded by 760811.3.858_15.peg.
- ATP + L-cysteine + 1-deoxy-D-xylulose 5-phosphate + L-tyrosine -> 4-Hydroxy-benzyl alcohol + 4-Methyl-5-(2-phosphoethyl)-thiazole + L-alanine + AMP + CO2 + H2O + H+ + Diphosphate in the cytosol. thiazole phosphate synthesis, encoded by unknown genes and SPAR70_RS09465 and unknown gene.
- 2-Methyl-4-amino-5-hydroxymethylpyrimidine diphosphate + 4-Methyl-5-(2-phosphoethyl)-thiazole + H+ -> Diphosphate + Thiamin monophosphate in the cytosol. thiamine-phosphate diphosphorylase (EC 2.5.1.3), encoded by SPAR70_RS07570 or SPAR70_RS07535.
- 2-Methyl-4-amino-5-hydroxymethylpyrimidine diphosphate + 4-Methyl-5-[2-(phosphonooxy)ethyl]-1,3-thiazole-2-carboxylate + 2 H+ <-> CO2 + Diphosphate + Thiamin monophosphate in the cytosol. Thiamine-phosphate diphosphorylase, encoded by 760811.3.686_5.peg or 760811.3.694_5.peg.
- ATP + Thiamin -> AMP + H+ + Thiamine diphosphate in the cytosol. Thiamin Pyrophosphokinase (Ec 2.7.6.2), encoded by SPAR70_RS14070.
- H2O + Thiamin -> 4-Amino-5-hydroxymethyl-2-methylpyrimidine + 4-Methyl-5-(2-hydroxyethyl)-thiazole + H+ in the cytosol. thiaminase (EC 3.5.99.2), encoded by SPAR70_RS07555.
- 4-Amino-5-hydroxymethyl-2-methylpyrimidine + ATP -> 4-Amino-2-methyl-5-phosphomethylpyrimidine + ADP + H+ in the cytosol. hydroxymethylpyrimidine kinase (ATP) (EC 2.7.1.49), encoded by SPAR70_RS07575.
- 4-Amino-2-methyl-5-phosphomethylpyrimidine + ATP -> 2-Methyl-4-amino-5-hydroxymethylpyrimidine diphosphate + ADP in the cytosol. phosphomethylpyrimidine kinase (EC 2.7.4.7), encoded by 760811.3.695_18.peg.
- 4-Methyl-5-(2-hydroxyethyl)-thiazole + ATP -> 4-Methyl-5-(2-phosphoethyl)-thiazole + ADP + H+ in the cytosol. hydroxyethylthiazole kinase (EC 2.7.1.50), encoded by SPAR70_RS07565 or SPAR70_RS07530.